SRR22360822_bin.23 (ParkinsonLab/Chicken_microbiome): reductive glycine pathway of autotrophic CO2 fixation
Organism: an organism or community that the file does not name
6 reactions and 1 gene.

reaction | equation | compartment | EC | gene rule | PMID
Acetate:CoA ligase (AMP-forming) | ATP + CoA + Acetate => PPi + H+ + AMP + Acetyl-CoA | cytosol | 6.2.1.1 | - | -
ATP:acetate adenylyltransferase | ATP + Acetate => PPi + Acetyl adenylate | cytosol | 6.2.1.1 | - | -
acetyl adenylate:CoA acetyltransferase | CoA + Acetyl adenylate => H+ + AMP + Acetyl-CoA | cytosol | 6.2.1.1 | - | -
Formate:tetrahydrofolate ligase (ADP-forming) | ATP + Tetrahydrofolate + Formate => Phosphate + ADP + 10-Formyltetrahydrofolate | cytosol | 6.3.4.3 | - | -
5,10-Methenyltetrahydrofolate 5-hydrolase(decyclizing) | H2O + 5-10-Methenyltetrahydrofolate <=> H+ + 10-Formyltetrahydrofolate | cytosol | 3.5.4.9 | k141_61894_289_1158 | -
5,10-methylenetetrahydrofolate:NADP+ oxidoreductase | NADP + 5-10-Methylenetetrahydrofolate <=> NADPH + 5-10-Methenyltetrahydrofolate | cytosol | 1.5.1.5 | k141_61894_289_1158 | -